Fatty acid synthesis in Citrobacter sp KTE30
Subsystem of AGORA2 Citrobacter sp KTE30, a genome-scale metabolic model of Citrobacter sp KTE30, version 2.01. It holds 127 reactions and 11 genes.

- 10-methyl-trans-undec-2-enoyl-ACP + H+ + NADH → 10-methyl-undecanoyl-ACP + NAD+ in the cytosol. 10-methyl-trans-undec-2-enoyl-ACPNAD+ oxidoreductase (A-specific) (EC 1.3.1.9), encoded by WC1_RS11925.
- 10-methyl-undecanoyl-ACP + H+ + Malonyl-[acyl-carrier protein] → 12-methyl-3-oxo-tridecanoyl-ACP + acyl carrier protein + CO2 in the cytosol. 10-methyl-undecanoyl-ACPmalonyl-[acyl-carrier-protein] C-acyltransferase (decarboxylating) (EC 2.3.1.41), encoded by WC1_RS15375 and WC1_RS15355.
- 12-methyl-3-oxo-tridecanoyl-ACP + H+ + NADPH ⇌ 12-methyl-3-hydroxy-tridecanoyl-ACP + NADP+ in the cytosol. 12-methyl-3-oxo-tridecanoyl-ACPNADP+ oxidoreductase (EC 1.1.1.100), encoded by WC1_RS15365 or WC1_RS13530.
- acyl carrier protein + CO2 + H2O + Myristoyl-ACP (n-C14:0ACP) + 2 NADP+ → Dodecanoyl-ACP (n-C12:0ACP) + 3 H+ + Malonyl-[acyl-carrier protein] + 2 NADPH in the cytosol. Fatty-acyl-ACP synthase (n-C14:0ACP), reversed, no gene assigned.
- Dodecanoyl-ACP (n-C12:0ACP) + H+ + Malonyl-[acyl-carrier protein] → 3-Oxotetradecanoyl-[acyl-carrier protein] + acyl carrier protein + CO2 in the cytosol. 3-oxoacyl-[acyl-carrier-protein] synthase (n-C14:0) (EC 2.3.1.41), encoded by (WC1_RS15375 and WC1_RS15355) or WC1_RS08205.
- 3-Oxotetradecanoyl-[acyl-carrier protein] + H+ + NADPH ⇌ (R)-3-Hydroxytetradecanoyl-[acyl-carrier protein] + NADP+ in the cytosol. 3-oxoacyl-[acyl-carrier-protein] reductase (n-C14:0) (EC 1.1.1.100), encoded by WC1_RS13530 or WC1_RS15365.
- (R)-3-Hydroxytetradecanoyl-[acyl-carrier protein] → H2O + trans-Tetradec-2-enoyl-[acyl-carrier protein] in the cytosol. 3-hydroxyacyl-[acyl-carrier-protein] dehydratase (n-C14:0) (EC 4.2.1.59), no gene assigned.
- H+ + NADH + trans-Tetradec-2-enoyl-[acyl-carrier protein] → Myristoyl-ACP (n-C14:0ACP) + NAD+ in the cytosol. enoyl-[acyl-carrier-protein] reductase (NADH) (n-C14:0) (EC 1.3.1.9), encoded by WC1_RS11925.
- H+ + Malonyl-[acyl-carrier protein] + Myristoyl-ACP (n-C14:0ACP) → 3-Oxohexadecanoyl-[acyl-carrier protein] + acyl carrier protein + CO2 in the cytosol. 3-oxoacyl-[acyl-carrier-protein] synthase (n-C16:0) (EC 2.3.1.41), encoded by (WC1_RS15355 and WC1_RS15375) or WC1_RS08205.
- 3-Oxohexadecanoyl-[acyl-carrier protein] + H+ + NADPH ⇌ R-3-hydroxypalmitoyl-[acyl-carrier protein] + NADP+ in the cytosol. 3-oxoacyl-[acyl-carrier-protein] reductase (n-C16:0) (EC 1.1.1.100), encoded by WC1_RS15365 or WC1_RS13530.
- R-3-hydroxypalmitoyl-[acyl-carrier protein] → H2O + trans-Hexadec-2-enoyl-[acyl-carrier protein] in the cytosol. 3-hydroxyacyl-[acyl-carrier-protein] dehydratase (n-C16:0) (EC 4.2.1.59), no gene assigned.
- H+ + NADH + trans-Hexadec-2-enoyl-[acyl-carrier protein] → NAD+ + Palmitoyl-ACP (n-C16:0ACP) in the cytosol. enoyl-[acyl-carrier-protein] reductase (NADH) (n-C16:0) (EC 1.3.1.9), encoded by WC1_RS11925.
- H+ + Malonyl-[acyl-carrier protein] + Palmitoyl-ACP (n-C16:0ACP) → 3-Oxooctadecanoyl-[acyl-carrier protein] + acyl carrier protein + CO2 in the cytosol. 3-oxoacyl-[acyl-carrier-protein] synthase (n-C18:0) (EC 2.3.1.41), encoded by WC1_RS15355 and WC1_RS15375.
- 3-Oxooctadecanoyl-[acyl-carrier protein] + H+ + NADPH ⇌ (R)-3-Hydroxyoctadecanoyl-[acyl-carrier protein] + NADP+ in the cytosol. 3-oxoacyl-[acyl-carrier-protein] reductase (n-C18:0) (EC 1.1.1.100), encoded by WC1_RS13530 or WC1_RS15365.
- (R)-3-Hydroxyoctadecanoyl-[acyl-carrier protein] → H2O + trans-octadec-2-enoyl-[acyl-carrier protein] in the cytosol. 3-hydroxyacyl-[acyl-carrier-protein] dehydratase (n-C18:0) (EC 4.2.1.59), no gene assigned.
- H+ + NADH + trans-octadec-2-enoyl-[acyl-carrier protein] → NAD+ + Octadecanoyl-ACP (n-C18:0ACP) in the cytosol. enoyl-[acyl-carrier-protein] reductase (NADH) (n-C18:0) (EC 1.3.1.9), encoded by WC1_RS11925.
- H+ + Malonyl-[acyl-carrier protein] + Octanoyl-ACP (n-C8:0ACP) → 3-Oxodecanoyl-[acyl-carrier protein] + acyl carrier protein + CO2 in the cytosol. 3-oxoacyl-[acyl-carrier-protein] synthase (n-C10:0) (EC 2.3.1.41), encoded by (WC1_RS15375 and WC1_RS15355) or WC1_RS08205.
- 3-Oxodecanoyl-[acyl-carrier protein] + H+ + NADPH ⇌ (R)-3-Hydroxydecanoyl-[acyl-carrier protein] + NADP+ in the cytosol. 3-oxoacyl-[acyl-carrier-protein] reductase (n-C10:0) (EC 1.1.1.100), encoded by WC1_RS13530 or WC1_RS15365.
- (R)-3-Hydroxydecanoyl-[acyl-carrier protein] → H2O + trans-Dec-2-enoyl-[acyl-carrier protein] in the cytosol. 3-hydroxyacyl-[acyl-carrier-protein] dehydratase (n-C10:0) (EC 4.2.1.59), no gene assigned.
- H+ + NADH + trans-Dec-2-enoyl-[acyl-carrier protein] → Decanoyl-ACP (n-C10:0ACP) + NAD+ in the cytosol. enoyl-[acyl-carrier-protein] reductase (NADH) (n-C10:0) (EC 1.3.1.9), encoded by WC1_RS11925.
- Decanoyl-ACP (n-C10:0ACP) + H+ + Malonyl-[acyl-carrier protein] → 3-Oxododecanoyl-[acyl-carrier protein] + acyl carrier protein + CO2 in the cytosol. 3-oxoacyl-[acyl-carrier-protein] synthase (n-C12:0) (EC 2.3.1.41), encoded by (WC1_RS15375 and WC1_RS15355) or WC1_RS08205.
- 3-Oxododecanoyl-[acyl-carrier protein] + H+ + NADPH ⇌ (R)-3-Hydroxydodecanoyl-[acyl-carrier protein] + NADP+ in the cytosol. 3-oxoacyl-[acyl-carrier-protein] reductase (n-C12:0) (EC 1.1.1.100), encoded by WC1_RS13530 or WC1_RS15365.
- (R)-3-Hydroxydodecanoyl-[acyl-carrier protein] → H2O + trans-Dodec-2-enoyl-[acyl-carrier protein] in the cytosol. 3-hydroxyacyl-[acyl-carrier-protein] dehydratase (n-C12:0) (EC 4.2.1.59), no gene assigned.
- H+ + NADH + trans-Dodec-2-enoyl-[acyl-carrier protein] → Dodecanoyl-ACP (n-C12:0ACP) + NAD+ in the cytosol. enoyl-[acyl-carrier-protein] reductase (NADH) (n-C12:0) (EC 1.3.1.9), encoded by WC1_RS11925.
- 10-methyl-dodecanoyl-ACP + H+ + Malonyl-[acyl-carrier protein] → 12-methyl-3-oxo-tetra-decanoyl-ACP + acyl carrier protein + CO2 in the cytosol. 10-methyl-dodecanoyl-ACPmalonyl-[acyl-carrier-protein] C-acyltransferase (decarboxylating) (EC 2.3.1.41), encoded by WC1_RS15355 and WC1_RS15375.
- 12-methyl-3-oxo-tetra-decanoyl-ACP + H+ + NADPH ⇌ 12-methyl-3-hydroxy-tetra-decanoyl-ACP + NADP+ in the cytosol. 12-methyl-3-oxo-tetra-decanoyl-ACPNADP+ oxidoreductase (EC 1.1.1.100), encoded by WC1_RS15365 or WC1_RS13530.
- 12-methyl-3-hydroxy-tetra-decanoyl-ACP → 12-methyl-trans-tetra-dec-2-enoyl-ACP + H2O in the cytosol. 12-methyl-3-hydroxy-tetra-decanoyl-ACP hydro-lyase (EC 4.2.1.59), no gene assigned.
- 12-methyl-trans-tetra-dec-2-enoyl-ACP + H+ + NADH → 12-methyl-tetra-decanoyl-ACP + NAD+ in the cytosol. 12-methyl-trans-tetra-dec-2-enoyl-ACPNAD+ oxidoreductase (A-specific) (EC 1.3.1.9), encoded by WC1_RS11925.
- 12-methyl-tetra-decanoyl-ACP + H+ + Malonyl-[acyl-carrier protein] → 14-methyl-3-oxo-hexa-decanoyl-ACP + acyl carrier protein + CO2 in the cytosol. 12-methyl-tetra-decanoyl-ACPmalonyl-[acyl-carrier-protein] C-acyltransferase (decarboxylating) (EC 2.3.1.41), encoded by WC1_RS15355 and WC1_RS15375.
- 14-methyl-3-oxo-hexa-decanoyl-ACP + H+ + NADPH ⇌ 14-methyl-3-hydroxy-hexa-decanoyl-ACP + NADP+ in the cytosol. 14-methyl-3-oxo-hexa-decanoyl-ACPNADP+ oxidoreductase (EC 1.1.1.100), encoded by WC1_RS15365 or WC1_RS13530.
- 14-methyl-3-hydroxy-hexa-decanoyl-ACP → 14-methyl-trans-hexa-dec-2-enoyl-ACP + H2O in the cytosol. 14-methyl-3-hydroxy-hexa-decanoyl-ACP hydro-lyase (EC 4.2.1.59), no gene assigned.
- 14-methyl-trans-hexa-dec-2-enoyl-ACP + H+ + NADH → 14-methyl-hexa-decanoyl-ACP + NAD+ in the cytosol. 14-methyl-trans-hexa-dec-2-enoyl-ACPNAD+ oxidoreductase (A-specific) (EC 1.3.1.9), encoded by WC1_RS11925.
- 11-methyl-dodecanoyl-ACP + H+ + Malonyl-[acyl-carrier protein] → 13-methyl-3-oxo-tetra-decanoyl-ACP + acyl carrier protein + CO2 in the cytosol. 11-methyl-dodecanoyl-ACPmalonyl-[acyl-carrier-protein] C-acyltransferase (decarboxylating) (EC 2.3.1.41), encoded by WC1_RS15375 and WC1_RS15355.
- 13-methyl-3-oxo-tetra-decanoyl-ACP + H+ + NADPH ⇌ 13-methyl-3-hydroxy-tetra-decanoyl-ACP + NADP+ in the cytosol. 13-methyl-3-oxo-tetra-decanoyl-ACPNADP+ oxidoreductase (EC 1.1.1.100), encoded by WC1_RS13530 or WC1_RS15365.
- 13-methyl-3-hydroxy-tetra-decanoyl-ACP → 13-methyl-trans-tetra-dec-2-enoyl-ACP + H2O in the cytosol. 13-methyl-3-hydroxy-tetra-decanoyl-ACP hydro-lyase (EC 4.2.1.59), no gene assigned.
- 13-methyl-trans-tetra-dec-2-enoyl-ACP + H+ + NADH → 13-methyl-tetra-decanoyl-ACP + NAD+ in the cytosol. 13-methyl-trans-tetra-dec-2-enoyl-ACPNAD+ oxidoreductase (A-specific) (EC 1.3.1.9), encoded by WC1_RS11925.
- 13-methyl-tetra-decanoyl-ACP + H+ + Malonyl-[acyl-carrier protein] → 15-methyl-3-oxo-hexa-decanoyl-ACP + acyl carrier protein + CO2 in the cytosol. 13-methyl-tetra-decanoyl-ACPmalonyl-[acyl-carrier-protein] C-acyltransferase (decarboxylating) (EC 2.3.1.41), encoded by WC1_RS15375 and WC1_RS15355.
- 15-methyl-3-oxo-hexa-decanoyl-ACP + H+ + NADPH ⇌ 15-methyl-3-hydroxy-hexa-decanoyl-ACP + NADP+ in the cytosol. 15-methyl-3-oxo-hexa-decanoyl-ACPNADP+ oxidoreductase (EC 1.1.1.100), encoded by WC1_RS13530 or WC1_RS15365.
- 15-methyl-3-hydroxy-hexa-decanoyl-ACP → 15-methyl-trans-hexa-dec-2-enoyl-ACP + H2O in the cytosol. 15-methyl-3-hydroxy-hexa-decanoyl-ACP hydro-lyase (EC 4.2.1.59), no gene assigned.
- 15-methyl-trans-hexa-dec-2-enoyl-ACP + H+ + NADH → 15-methyl-hexa-decanoyl-ACP + NAD+ in the cytosol. 15-methyl-trans-hexa-dec-2-enoyl-ACPNAD+ oxidoreductase (A-specific) (EC 1.3.1.9), encoded by WC1_RS11925.
- 12-methyl-tridecanoyl-ACP + H+ + Malonyl-[acyl-carrier protein] → 14-methyl-3-oxo-pentadecanoyl-ACP + acyl carrier protein + CO2 in the cytosol. 12-methyl-tridecanoyl-ACPmalonyl-[acyl-carrier-protein] C-acyltransferase (decarboxylating) (EC 2.3.1.41), encoded by WC1_RS15355 and WC1_RS15375.
- 14-methyl-3-oxo-pentadecanoyl-ACP + H+ + NADPH ⇌ 14-methyl-3-hydroxy-pentadecanoyl-ACP + NADP+ in the cytosol. 14-methyl-3-oxo-pentadecanoyl-ACPNADP+ oxidoreductase (EC 1.1.1.100), encoded by WC1_RS13530 or WC1_RS15365.
- 2-methylpropionyl-ACP,isobutyryl-ACP + H+ + Malonyl-[acyl-carrier protein] → 4-methyl-3-oxo-pentanoyl-ACP + acyl carrier protein + CO2 in the cytosol. 2-methylpropionyl-ACPmalonyl-[acyl-carrier-protein] C-acyltransferase (decarboxylating) (EC 2.3.1.41), encoded by WC1_RS15375 and WC1_RS15355.
- 4-methyl-3-oxo-pentanoyl-ACP + H+ + NADPH ⇌ 4-methyl-3-hydroxy-pentanoyl-ACP + NADP+ in the cytosol. 4-methyl-3-oxo-pentanoyl-ACPNADP+ oxidoreductase (EC 1.1.1.100), encoded by WC1_RS15365 or WC1_RS13530.
- 3-methylbutanoyl-ACP,isovaleryl-ACP + H+ + Malonyl-[acyl-carrier protein] → 5-methyl-3-oxo-hexanoyl-ACP + acyl carrier protein + CO2 in the cytosol. 3-methylbutanoyl-ACPmalonyl-[acyl-carrier-protein] C-acyltransferase (decarboxylating) (EC 2.3.1.41), encoded by WC1_RS15375 and WC1_RS15355.
- 5-methyl-3-oxo-hexanoyl-ACP + H+ + NADPH ⇌ 5-methyl-3-hydroxy-hexanoyl-ACP + NADP+ in the cytosol. 5-methyl-3-oxo-hexanoyl-ACPNADP+ oxidoreductase (EC 1.1.1.100), encoded by WC1_RS13530 or WC1_RS15365.
- 5-methyl-3-hydroxy-hexanoyl-ACP → 5-methyl-trans-hex-2-enoyl-ACP + H2O in the cytosol. 5-methyl-3-hydroxy-hexanoyl-ACP hydro-lyase (EC 4.2.1.59), no gene assigned.
- 5-methyl-trans-hex-2-enoyl-ACP + H+ + NADH → 5-methyl-hexanoyl-ACP + NAD+ in the cytosol. 5-methyl-trans-hex-2-enoyl-ACPNAD+ oxidoreductase (A-specific) (EC 1.3.1.9), encoded by WC1_RS11925.
- 5-methyl-hexanoyl-ACP + H+ + Malonyl-[acyl-carrier protein] → 7-methyl-3-oxo-octanoyl-ACP + acyl carrier protein + CO2 in the cytosol. 5-methyl-hexanoyl-ACPmalonyl-[acyl-carrier-protein] C-acyltransferase (decarboxylating) (EC 2.3.1.41), encoded by WC1_RS15355 and WC1_RS15375.
- 7-methyl-3-oxo-octanoyl-ACP + H+ + NADPH ⇌ 7-methyl-3-hydroxy-octanoyl-ACP + NADP+ in the cytosol. 7-methyl-3-oxo-octanoyl-ACPNADP+ oxidoreductase (EC 1.1.1.100), encoded by WC1_RS13530 or WC1_RS15365.
- 7-methyl-3-hydroxy-octanoyl-ACP → 7-methyl-trans-oct-2-enoyl-ACP + H2O in the cytosol. 7-methyl-3-hydroxy-octanoyl-ACP hydro-lyase (EC 4.2.1.59), no gene assigned.
- 7-methyl-trans-oct-2-enoyl-ACP + H+ + NADH → 7-methyl-octanoyl-ACP + NAD+ in the cytosol. 7-methyl-trans-oct-2-enoyl-ACPNAD+ oxidoreductase (A-specific) (EC 1.3.1.9), encoded by WC1_RS11925.
- 7-methyl-octanoyl-ACP + H+ + Malonyl-[acyl-carrier protein] → 9-methyl-3-oxo-decanoyl-ACP + acyl carrier protein + CO2 in the cytosol. 7-methyl-octanoyl-ACPmalonyl-[acyl-carrier-protein] C-acyltransferase (decarboxylating) (EC 2.3.1.41), encoded by WC1_RS15355 and WC1_RS15375.
- 9-methyl-3-oxo-decanoyl-ACP + H+ + NADPH ⇌ 9-methyl-3-hydroxy-decanoyl-ACP + NADP+ in the cytosol. 9-methyl-3-oxo-decanoyl-ACPNADP+ oxidoreductase (EC 1.1.1.100), encoded by WC1_RS15365 or WC1_RS13530.
- 9-methyl-3-hydroxy-decanoyl-ACP → 9-methyl-trans-dec-2-enoyl-ACP + H2O in the cytosol. 9-methyl-3-hydroxy-decanoyl-ACP hydro-lyase (EC 4.2.1.59), no gene assigned.
- 9-methyl-trans-dec-2-enoyl-ACP + H+ + NADH → 9-methyl-decanoyl-ACP + NAD+ in the cytosol. 9-methyl-trans-dec-2-enoyl-ACPNAD+ oxidoreductase (A-specific) (EC 1.3.1.9), encoded by WC1_RS11925.
- 9-methyl-decanoyl-ACP + H+ + Malonyl-[acyl-carrier protein] → 11-methyl-3-oxo-dodecanoyl-ACP + acyl carrier protein + CO2 in the cytosol. 9-methyl-decanoyl-ACPmalonyl-[acyl-carrier-protein] C-acyltransferase (decarboxylating) (EC 2.3.1.41), encoded by WC1_RS15355 and WC1_RS15375.
- 11-methyl-3-oxo-dodecanoyl-ACP + H+ + NADPH ⇌ 11-methyl-3-hydroxy-dodecanoyl-ACP + NADP+ in the cytosol. 11-methyl-3-oxo-dodecanoyl-ACPNADP+ oxidoreductase (EC 1.1.1.100), encoded by WC1_RS15365 or WC1_RS13530.
- 11-methyl-3-hydroxy-dodecanoyl-ACP → 11-methyl-trans-dodec-2-enoyl-ACP + H2O in the cytosol. 11-methyl-3-hydroxy-dodecanoyl-ACP hydro-lyase (EC 4.2.1.59), no gene assigned.
- 11-methyl-trans-dodec-2-enoyl-ACP + H+ + NADH → 11-methyl-dodecanoyl-ACP + NAD+ in the cytosol. 11-methyl-trans-dodec-2-enoyl-ACPNAD+ oxidoreductase (A-specific) (EC 1.3.1.9), encoded by WC1_RS11925.
- 2-methylbutanoyl-ACP,2-methylbutyryl-ACP + H+ + Malonyl-[acyl-carrier protein] → 4-methyl-3-oxo-hexanoyl-ACP + acyl carrier protein + CO2 in the cytosol. 4-methyl-3-oxo-hexanoyl-ACPmalonyl-[acyl-carrier-protein] C-acyltransferase (decarboxylating) (EC 2.3.1.41), encoded by WC1_RS15375 and WC1_RS15355.
- 4-methyl-3-oxo-hexanoyl-ACP + H+ + NADPH ⇌ 4-methyl-3-hydroxy-hexanoyl-ACP + NADP+ in the cytosol. 4-methyl-3-oxo-hexanoyl-ACPNADP+ oxidoreductase (EC 1.1.1.100), encoded by WC1_RS13530 or WC1_RS15365.
- 4-methyl-3-hydroxy-hexanoyl-ACP → 4-methyl-trans-hex-2-enoyl-ACP + H2O in the cytosol. 4-methyl-3-hydroxy-hexanoyl-ACP hydro-lyase (EC 4.2.1.59), no gene assigned.
- 4-methyl-trans-hex-2-enoyl-ACP + H+ + NADH → 4-methyl-hexanoyl-ACP + NAD+ in the cytosol. 4-methyl-trans-hex-2-enoyl-ACPNAD+ oxidoreductase (A-specific) (EC 1.3.1.9), encoded by WC1_RS11925.
- 4-methyl-hexanoyl-ACP + H+ + Malonyl-[acyl-carrier protein] → 6-methyl-3-oxo-octanoyl-ACP + acyl carrier protein + CO2 in the cytosol. 4-methyl-hexanoyl-ACPmalonyl-[acyl-carrier-protein] C-acyltransferase (decarboxylating) (EC 2.3.1.41), encoded by WC1_RS15375 and WC1_RS15355.
- 6-methyl-3-oxo-octanoyl-ACP + H+ + NADPH ⇌ 6-methyl-3-hydroxy-octanoyl-ACP + NADP+ in the cytosol. 6-methyl-3-oxo-octanoyl-ACPNADP+ oxidoreductase (EC 1.1.1.100), encoded by WC1_RS15365 or WC1_RS13530.
- 6-methyl-3-hydroxy-octanoyl-ACP → 6-methyl-trans-oct-2-enoyl-ACP + H2O in the cytosol. 6-methyl-3-hydroxy-octanoyl-ACP hydro-lyase (EC 4.2.1.59), no gene assigned.
- 6-methyl-trans-oct-2-enoyl-ACP + H+ + NADH → 6-methyl-octanoyl-ACP + NAD+ in the cytosol. 6-methyl-trans-oct-2-enoyl-ACPNAD+ oxidoreductase (A-specific) (EC 1.3.1.9), encoded by WC1_RS11925.
- 6-methyl-octanoyl-ACP + H+ + Malonyl-[acyl-carrier protein] → 8-methyl-3-oxo-decanoyl-ACP + acyl carrier protein + CO2 in the cytosol. 6-methyl-octanoyl-ACPmalonyl-[acyl-carrier-protein] C-acyltransferase (decarboxylating) (EC 2.3.1.41), encoded by WC1_RS15375 and WC1_RS15355.
- 8-methyl-3-oxo-decanoyl-ACP + H+ + NADPH ⇌ 8-methyl-3-hydroxy-decanoyl-ACP + NADP+ in the cytosol. 8-methyl-3-oxo-decanoyl-ACPNADP+ oxidoreductase (EC 1.1.1.100), encoded by WC1_RS13530 or WC1_RS15365.
- 8-methyl-3-hydroxy-decanoyl-ACP → 8-methyl-trans-dec-2-enoyl-ACP + H2O in the cytosol. 8-methyl-3-hydroxy-decanoyl-ACP hydro-lyase (EC 4.2.1.59), no gene assigned.
- 8-methyl-trans-dec-2-enoyl-ACP + H+ + NADH → 8-methyl-decanoyl-ACP + NAD+ in the cytosol. 8-methyl-trans-dec-2-enoyl-ACPNAD+ oxidoreductase (A-specific) (EC 1.3.1.9), encoded by WC1_RS11925.
- 8-methyl-decanoyl-ACP + H+ + Malonyl-[acyl-carrier protein] → 10-methyl-3-oxo-dodecanoyl-ACP + acyl carrier protein + CO2 in the cytosol. 8-methyl-decanoyl-ACPmalonyl-[acyl-carrier-protein] C-acyltransferase (decarboxylating) (EC 2.3.1.41), encoded by WC1_RS15375 and WC1_RS15355.
- 10-methyl-3-oxo-dodecanoyl-ACP + H+ + NADPH ⇌ 10-methyl-3-hydroxy-dodecanoyl-ACP + NADP+ in the cytosol. 10-methyl-3-oxo-dodecanoyl-ACPNADP+ oxidoreductase (EC 1.1.1.100), encoded by WC1_RS13530 or WC1_RS15365.
- 10-methyl-3-hydroxy-dodecanoyl-ACP → 10-methyl-trans-dodec-2-enoyl-ACP + H2O in the cytosol. 10-methyl-3-hydroxy-dodecanoyl-ACP hydro-lyase (EC 4.2.1.59), no gene assigned.
- 10-methyl-trans-dodec-2-enoyl-ACP + H+ + NADH → 10-methyl-dodecanoyl-ACP + NAD+ in the cytosol. 10-methyl-trans-dodec-2-enoyl-ACPNAD+ oxidoreductase (A-specific) (EC 1.3.1.9), encoded by WC1_RS11925.
- 4-methyl-pentanoyl-ACP + H+ + Malonyl-[acyl-carrier protein] → 6-methyl-3-oxo-heptanoyl-ACP + acyl carrier protein + CO2 in the cytosol. 4-methyl-pentanoyl-ACPmalonyl-[acyl-carrier-protein] C-acyltransferase (decarboxylating) (EC 2.3.1.41), encoded by WC1_RS15375 and WC1_RS15355.
- 6-methyl-3-oxo-heptanoyl-ACP + H+ + NADPH ⇌ 6-methyl-3-hydroxy-heptanoyl-ACP + NADP+ in the cytosol. 6-methyl-3-oxo-heptanoyl-ACPNADP+ oxidoreductase (EC 1.1.1.100), encoded by WC1_RS15365 or WC1_RS13530.
- Butyryl-ACP (n-C4:0ACP) + H+ + Malonyl-[acyl-carrier protein] → 3-Oxohexanoyl-[acyl-carrier protein] + acyl carrier protein + CO2 in the cytosol. 3-oxoacyl-[acyl-carrier-protein] synthase (n-C6:0) (EC 2.3.1.41), encoded by (WC1_RS15355 and WC1_RS15375) or WC1_RS08205.
- 3-Oxohexanoyl-[acyl-carrier protein] + H+ + NADPH ⇌ (R)-3-Hydroxyhexanoyl-[acyl-carrier protein] + NADP+ in the cytosol. 3-oxoacyl-[acyl-carrier-protein] reductase (n-C6:0) (EC 1.1.1.100), encoded by WC1_RS13530 or WC1_RS15365.
- (R)-3-Hydroxyhexanoyl-[acyl-carrier protein] → H2O + trans-Hex-2-enoyl-[acyl-carrier protein] in the cytosol. 3-hydroxyacyl-[acyl-carrier-protein] dehydratase (n-C6:0) (EC 4.2.1.59), no gene assigned.
- H+ + NADH + trans-Hex-2-enoyl-[acyl-carrier protein] → Hexanoyl-ACP (n-C6:0ACP) + NAD+ in the cytosol. enoyl-[acyl-carrier-protein] reductase (NADH) (n-C6:0) (EC 1.3.1.9), encoded by WC1_RS11925.
- H+ + Hexanoyl-ACP (n-C6:0ACP) + Malonyl-[acyl-carrier protein] → 3-Oxooctanoyl-[acyl-carrier protein] + acyl carrier protein + CO2 in the cytosol. 3-oxoacyl-[acyl-carrier-protein] synthase (n-C8:0) (EC 2.3.1.41), encoded by (WC1_RS15355 and WC1_RS15375) or WC1_RS08205.
- 3-Oxooctanoyl-[acyl-carrier protein] + H+ + NADPH ⇌ (R)-3-Hydroxyoctanoyl-[acyl-carrier protein] + NADP+ in the cytosol. 3-oxoacyl-[acyl-carrier-protein] reductase (n-C8:0) (EC 1.1.1.100), encoded by WC1_RS15365 or WC1_RS13530.
- (R)-3-Hydroxyoctanoyl-[acyl-carrier protein] → H2O + trans-Oct-2-enoyl-[acyl-carrier protein] in the cytosol. 3-hydroxyacyl-[acyl-carrier-protein] dehydratase (n-C8:0) (EC 4.2.1.59), no gene assigned.
- H+ + NADH + trans-Oct-2-enoyl-[acyl-carrier protein] → NAD+ + Octanoyl-ACP (n-C8:0ACP) in the cytosol. enoyl-[acyl-carrier-protein] reductase (NADH) (n-C8:0) (EC 1.3.1.9), encoded by WC1_RS11925.
- 6-methyl-heptanoyl-ACP + H+ + Malonyl-[acyl-carrier protein] → 8-methyl-3-oxo-nonanoyl-ACP + acyl carrier protein + CO2 in the cytosol. 6-methyl-heptanoyl-ACPmalonyl-[acyl-carrier-protein] C-acyltransferase (decarboxylating) (EC 2.3.1.41), encoded by WC1_RS15355 and WC1_RS15375.
- 8-methyl-3-oxo-nonanoyl-ACP + H+ + NADPH ⇌ 8-methyl-3-hydroxy-nonanoyl-ACP + NADP+ in the cytosol. 8-methyl-3-oxo-nonanoyl-ACPNADP+ oxidoreductase (EC 1.1.1.100), encoded by WC1_RS13530 or WC1_RS15365.
- 8-methyl-nonanoyl-ACP + H+ + Malonyl-[acyl-carrier protein] → 10-methyl-3-oxo-undecanoyl-ACP + acyl carrier protein + CO2 in the cytosol. 8-methyl-nonanoyl-ACPmalonyl-[acyl-carrier-protein] C-acyltransferase (decarboxylating) (EC 2.3.1.41), encoded by WC1_RS15355 and WC1_RS15375.
- 10-methyl-3-oxo-undecanoyl-ACP + H+ + NADPH ⇌ 10-methyl-3-hydroxy-undecanoyl-ACP + NADP+ in the cytosol. 10-methyl-3-oxo-undecanoyl-ACPNADP+ oxidoreductase (EC 1.1.1.100), encoded by WC1_RS15365 or WC1_RS13530.
- Acetyl-ACP + H+ + Malonyl-[acyl-carrier protein] → acyl carrier protein + Acetoacetyl-ACP + CO2 in the cytosol. beta-ketoacyl-ACP synthase (EC 2.3.1.41), encoded by (WC1_RS15375 and WC1_RS15355) or WC1_RS08205.
- Acetoacetyl-ACP + H+ + NADPH ⇌ (3R)-3-Hydroxyacyl-[acyl-carrier protein] + NADP+ in the cytosol. 3-oxoacyl-[acyl-carrier-protein] reductase (n-C4:0) (EC 1.1.1.100), encoded by WC1_RS13530 or WC1_RS15365.
- (3R)-3-Hydroxyacyl-[acyl-carrier protein] → But-2-enoyl-[acyl-carrier protein] + H2O in the cytosol. 3-hydroxyacyl-[acyl-carrier-protein] dehydratase (n-C4:0) (EC 4.2.1.59), no gene assigned.
- But-2-enoyl-[acyl-carrier protein] + H+ + NADH → Butyryl-ACP (n-C4:0ACP) + NAD+ in the cytosol. enoyl-[acyl-carrier-protein] reductase (NADH) (n-C4:0) (EC 1.3.1.9), encoded by WC1_RS11925.
- 12-methyl-trans-tridec-2-enoyl-ACP + H+ + NADH → 12-methyl-tridecanoyl-ACP + NAD+ in the cytosol. 12-methyl-trans-tridec-2-enoyl-ACPNAD+ oxidoreductase (A-specific) (EC 1.3.1.9), encoded by WC1_RS11925.
- 14-methyl-trans-pentadec-2-enoyl-ACP + H+ + NADH → 14-methyl-pentadecanoyl-ACP + NAD+ in the cytosol. 14-methyl-trans-pentadec-2-enoyl-ACPNAD+ oxidoreductase (A-specific) (EC 1.3.1.9), encoded by WC1_RS11925.
- 4-methyl-trans-pent-2-enoyl-ACP + H+ + NADH → 4-methyl-pentanoyl-ACP + NAD+ in the cytosol. 4-methyl-trans-pent-2-enoyl-ACPNAD+ oxidoreductase (A-specific) (EC 1.3.1.9), encoded by WC1_RS11925.
- 6-methyl-trans-hept-2-enoyl-ACP + H+ + NADH → 6-methyl-heptanoyl-ACP + NAD+ in the cytosol. 6-methyl-trans-hept-2-enoyl-ACPNAD+ oxidoreductase (A-specific) (EC 1.3.1.9), encoded by WC1_RS11925.
- 8-methyl-trans-non-2-enoyl-ACP + H+ + NADH → 8-methyl-nonanoyl-ACP + NAD+ in the cytosol. 8-methyl-trans-non-2-enoyl-ACPNAD+ oxidoreductase (A-specific) (EC 1.3.1.9), encoded by WC1_RS11925.
- 2-Methylprop-2-enoyl-CoA + H2O → (S)-3-Hydroxyisobutyryl-CoA in the cytosol. 3-hydroxyacyl-CoA dehydratase (3-hydroxyisobutyryl-CoA) (EC 4.2.1.17), encoded by WC1_RS00820 or WC1_RS08155.
- 2-methylcrotonoyl-CoA(4-) + H2O ⇌ (2S,3S)-3-hydroxy-2-methylbutanoyl-CoA(4-) in the cytosol. 2-Methylprop-2-enoyl-CoA (2-Methylbut-2-enoyl-CoA) (EC 4.2.1.17), encoded by WC1_RS00820 or WC1_RS08155.
- (2S,3S)-3-hydroxy-2-methylbutanoyl-CoA(4-) + NAD+ ⇌ 2-methylacetoacetyl-CoA(4-) + H+ + NADH in the cytosol. 3-hydroxyacyl-CoA dehydrogenase (2-Methylacetoacetyl-CoA) (EC 1.1.1.35), encoded by unknown gene and (WC1_RS12725 or WC1_RS08155 or WC1_RS00820).
- ATP + CoA + tetradecanoate (n-C14:0) → AMP + Diphosphate + Tetradecanoyl-CoA (n-C14:0CoA) in the cytosol. Fatty-Acid- Coenzyme A Ligase (Tetradecanoate) (EC 6.2.1.3), encoded by WC1_RS14620 or WC1_RS11275.
- ATP + CoA + Hexadecanoate (n-C16:0) → AMP + Palmitoyl-CoA (n-C16:0CoA) + Diphosphate in the cytosol. C160 Fatty Acid Activation (EC 6.2.1.3), encoded by WC1_RS11275 or WC1_RS14620.
- ATP + CoA + Hexadecenoate (n-C16:1) ⇌ AMP + Hexadecenoyl-CoA (n-C16:1CoA) + Diphosphate in the cytosol. Fatty-Acid- Coenzyme A Ligase (Hexadecenoate), encoded by WC1_RS11275 or WC1_RS14620.
- ATP + CoA + octadecanoate (n-C18:0) → AMP + Diphosphate + Stearoyl-CoA (n-C18:0CoA) in the cytosol. C180 Fatty Acid Activation (EC 6.2.1.3), encoded by WC1_RS14620 or WC1_RS11275.
- ATP + CoA + octadecenoate (n-C18:1) → AMP + Octadecenoyl-CoA (n-C18:1CoA) + Diphosphate in the cytosol. C181 Fatty Acid Activation (EC 6.2.1.3), encoded by WC1_RS11275 or WC1_RS14620.
- ATP + CoA + Fatty acid (Anteiso-C15:0) ⇌ fa4coa,Anteiso-C15:0 CoA Anteisopentadecanoyl-CoA + AMP + Diphosphate in the cytosol. fatty-acid--CoA ligase (ANTEISO15) (EC 6.2.1.3), encoded by WC1_RS14620 or WC1_RS11275.
- ATP + CoA + Fatty acid (Anteiso-C17:0) ⇌ fa12coa,Anteiso-C17:0 CoA Anteisoheptadecanoyl-CoA + AMP + Diphosphate in the cytosol. fatty-acid--CoA ligase (ANTEISO17) (EC 6.2.1.3), encoded by WC1_RS14620 or WC1_RS11275.
- ATP + CoA + Fatty acid (Iso-C14:0) ⇌ AMP + fa1coa,Iso-C14:0 CoA Isotetradecanoyl-CoA + Diphosphate in the cytosol. fatty-acid--CoA ligase (ISO14) (EC 6.2.1.3), encoded by WC1_RS11275 or WC1_RS14620.
- ATP + CoA + Fatty acid (Iso-C15:0) ⇌ AMP + fa3coa,Iso-C15:0 CoA Isopentadecanoyl-CoA + Diphosphate in the cytosol. fatty-acid--CoA ligase (ISO15) (EC 6.2.1.3), encoded by WC1_RS14620 or WC1_RS11275.
- ATP + CoA + Fatty acid (iso-C16:0) ⇌ AMP + fa6coa,Iso-C16:0 CoA Isohexadecanoyl-CoA + Diphosphate in the cytosol. fatty-acid--CoA ligase (ISO16) (EC 6.2.1.3), encoded by WC1_RS14620 or WC1_RS11275.
- ATP + CoA + Fatty acid (Iso-C17:0) ⇌ AMP + fa11coa, Iso-C17:0 CoA Isoheptadecanoyl-CoA + Diphosphate in the cytosol. fatty-acid--CoA ligase (ISO17) (EC 6.2.1.3), encoded by WC1_RS14620 or WC1_RS11275.
- Acetoacetyl-CoA + H+ + NADH ⇌ (S)-3-hydroxybutanoyl-CoA(4-) + NAD+ in the cytosol. 3-hydroxyacyl-CoA dehydrogenase (acetoacetyl-CoA) (EC 1.1.1.35), encoded by unknown gene and (WC1_RS08155 or WC1_RS00820 or WC1_RS12725).
- (S)-3-hydroxybutanoyl-CoA(4-) ⇌ crotonoyl-CoA(4-) + H2O in the cytosol. 3-hydroxyacyl-CoA dehydratase (3-hydroxybutanoyl-CoA) (EC 4.2.1.17), encoded by WC1_RS08155 or WC1_RS00820.
- 3-Oxohexanoyl-CoA + H+ + NADH ⇌ (S)-3-Hydroxyhexanoyl-CoA + NAD+ in the cytosol. 3-hydroxyacyl-CoA dehydrogenase (3-oxohexanoyl-CoA) (EC 1.1.1.35), encoded by (WC1_RS12725 or WC1_RS00820 or WC1_RS08155) and unknown gene.
- 3-Oxooctanoyl-CoA + H+ + NADH ⇌ (S)-3-Hydroxyoctanoyl-CoA + NAD+ in the cytosol. 3-hydroxyacyl-CoA dehydrogenase (3-oxooctanoyl-CoA) (EC 1.1.1.35), encoded by (WC1_RS12725 or WC1_RS08155 or WC1_RS00820) and unknown gene.
- (S)-3-Hydroxyoctanoyl-CoA ⇌ H2O + trans-Oct-2-enoyl-CoA in the cytosol. 3-hydroxyacyl-CoA dehydratase (3-hydroxyoctanoyl-CoA) (EC 4.2.1.17), encoded by WC1_RS00820 or WC1_RS08155.
- 3-Oxodecanoyl-CoA + H+ + NADH ⇌ (S)-3-Hydroxydecanoyl-CoA + NAD+ in the cytosol. 3-hydroxyacyl-CoA dehydrogenase (3-oxodecanoyl-CoA) (EC 1.1.1.35), encoded by (WC1_RS12725 or WC1_RS08155 or WC1_RS00820) and unknown gene.
- (S)-3-Hydroxydecanoyl-CoA ⇌ trans-Dec-2-enoyl-CoA + H2O in the cytosol. 3-hydroxyacyl-CoA dehydratase (3-hydroxydecanoyl-CoA) (EC 4.2.1.17), encoded by WC1_RS00820 or WC1_RS08155.
- 3-Oxododecanoyl-CoA + H+ + NADH ⇌ (S)-3-Hydroxydodecanoyl-CoA + NAD+ in the cytosol. 3-hydroxyacyl-CoA dehydrogenase (3-oxododecanoyl-CoA) (EC 1.1.1.35), encoded by (WC1_RS08155 or WC1_RS00820 or WC1_RS12725) and unknown gene.
- (S)-3-Hydroxydodecanoyl-CoA ⇌ trans-Dodec-2-enoyl-CoA + H2O in the cytosol. 3-hydroxyacyl-CoA dehydratase (3-hydroxydodecanoyl-CoA) (EC 4.2.1.17), encoded by WC1_RS08155 or WC1_RS00820.
- 3-Oxotetradecanoyl-CoA + H+ + NADH ⇌ (S)-3-Hydroxytetradecanoyl-CoA + NAD+ in the cytosol. 3-hydroxyacyl-CoA dehydrogenase (3-oxotetradecanoyl-CoA) (EC 1.1.1.35), encoded by (WC1_RS12725 or WC1_RS08155 or WC1_RS00820) and unknown gene.
- (S)-3-Hydroxytetradecanoyl-CoA ⇌ H2O + trans-Tetradec-2-enoyl-CoA in the cytosol. 3-hydroxyacyl-CoA dehydratase (3-hydroxytetradecanoyl-CoA) (EC 4.2.1.17), encoded by WC1_RS08155 or WC1_RS00820.
- 3-oxopalmitoyl-CoA(4-) + H+ + NADH ⇌ (S)-3-Hydroxyhexadecanoyl-CoA + NAD+ in the cytosol. 3-hydroxyacyl-CoA dehydrogenase (3-oxohexadecanoyl-CoA) (EC 1.1.1.35), encoded by unknown gene and (WC1_RS00820 or WC1_RS08155 or WC1_RS12725).
- (S)-3-Hydroxyhexadecanoyl-CoA ⇌ H2O + trans-Hexadec-2-enoyl-CoA in the cytosol. 3-hydroxyacyl-CoA dehydratase (3-hydroxyhexadecanoyl-CoA) (EC 4.2.1.17), encoded by WC1_RS00820 or WC1_RS08155.
- (3S)-3-Hydroxyadipyl-CoA + NAD+ → H+ + NADH + 3-Oxoadipyl-CoA in the cytosol. 3-hydroxyadipyl-CoA dehydrogenase (NADH) (EC 1.1.1.35), encoded by (WC1_RS12725 or WC1_RS00820 or WC1_RS08155) and unknown gene.